sulfolactate degradation II in Diaphorobacter nitroreducens
Subsystem of Diaphorobacter-nitroreducens (paromita98/RECONSTRUCTION-OF-GENOME-SCALE-METABOLIC-MODEL), a genome-scale metabolic model of Diaphorobacter nitroreducens. It holds 3 reactions and 2 genes.

reaction | equation | compartment | EC | gene rule | PMID
acetyl-CoA:phosphate acetyltransferase | Phosphate + Acetyl-CoA <-> CoA + Acetylphosphate | cytosol | 2.3.1.8 | - | -
sulfopyruvate carboxy-lyase | H+ + 3-Sulfopyruvate -> CO2 + Sulfoacetaldehyde | cytosol | 4.1.1.79 | NZ_CP016278_1_3625357_3624353 | -
acetyl-phosphate:sulfite S-acetyltransferase (acyl-phosphate hydrolysing, 2-oxoethyl-forming) | Phosphate + Sulfoacetaldehyde -> Acetylphosphate + Sulfite | cytosol | 2.3.3.15, 4.4.1.12 | NZ_CP016278_1_758630_760402 | -